# 2-Oxocarboxylic acid metabolism - Undibacterium sp. YM2
KEGG pathway uny01210
Organism: Undibacterium sp. YM2 (Prokaryotes > Bacteria > Betaproteobacteria > Undibacterium)
Genes are placed on KEGG's reference pathway by orthology. The organism may not use every step.
Only part of this genome's gene assignments is listed here.
Class: Pathway map

[Valine/isoleucine biosynthesis, pyruvate => valine / 2-oxobutanoate => isoleucine (module M00019, complete in this genome)]
1. Pyruvate => (S)-2-Acetolactate. (S)-2-Acetolactate + CO2 <=> 2 Pyruvate (R00226, EC 2.2.1.6). Catalysed by acetolactate synthase I/II/III large subunit: UNDYM_0779; acetolactate synthase I/III small subunit: ilvH (UNDYM_3103).
2. (S)-2-Acetolactate <=> 3-Hydroxy-3-methyl-2-oxobutanoic acid (R05071, EC 1.1.1.86). Catalysed by ketol-acid reductoisomerase: ilvC (UNDYM_3102).
3. 3-Hydroxy-3-methyl-2-oxobutanoic acid => (R)-2,3-Dihydroxy-3-methylbutanoate. (R)-2,3-Dihydroxy-3-methylbutanoate + NADP+ <=> 3-Hydroxy-3-methyl-2-oxobutanoic acid + NADPH + H+ (R04440, EC 1.1.1.86). Catalysed by ketol-acid reductoisomerase: ilvC.
Alternative to steps 2-3: (S)-2-Acetolactate => (R)-2,3-Dihydroxy-3-methylbutanoate. (R)-2,3-Dihydroxy-3-methylbutanoate + NADP+ <=> (S)-2-Acetolactate + NADPH + H+ (R04439, EC 1.1.1.86). Catalysed by ketol-acid reductoisomerase: ilvC.
4. (R)-2,3-Dihydroxy-3-methylbutanoate => 3-Methyl-2-oxobutanoic acid. (R)-2,3-Dihydroxy-3-methylbutanoate <=> 3-Methyl-2-oxobutanoic acid + H2O (R04441, EC 4.2.1.9). Catalysed by dihydroxy-acid dehydratase: ilvD1 (UNDYM_3329).
5. 3-Methyl-2-oxobutanoic acid <=> L-Valine. Reaction R01214.
6. New starting compound: 2-Oxobutanoate => (S)-2-Aceto-2-hydroxybutanoate. Pyruvate + 2-Oxobutanoate <=> (S)-2-Aceto-2-hydroxybutanoate + CO2 (R08648, EC 2.2.1.6). Catalysed by acetolactate synthase I/II/III large subunit: UNDYM_0779; acetolactate synthase I/III small subunit: ilvH.
7. (S)-2-Aceto-2-hydroxybutanoate <=> (R)-3-Hydroxy-3-methyl-2-oxopentanoate (R05069, EC 1.1.1.86). Catalysed by ketol-acid reductoisomerase: ilvC.
8. (R)-3-Hydroxy-3-methyl-2-oxopentanoate => (R)-2,3-Dihydroxy-3-methylpentanoate. (R)-2,3-Dihydroxy-3-methylpentanoate + NADP+ <=> (R)-3-Hydroxy-3-methyl-2-oxopentanoate + NADPH + H+ (R05068, EC 1.1.1.86). Catalysed by ketol-acid reductoisomerase: ilvC.
9. (R)-2,3-Dihydroxy-3-methylpentanoate => (S)-3-Methyl-2-oxopentanoic acid. (R)-2,3-Dihydroxy-3-methylpentanoate <=> (S)-3-Methyl-2-oxopentanoic acid + H2O (R05070, EC 4.2.1.9). Catalysed by dihydroxy-acid dehydratase: ilvD1.
10. (S)-3-Methyl-2-oxopentanoic acid <=> L-Isoleucine. Reaction R02199.

[Citrate cycle, first carbon oxidation, oxaloacetate => 2-oxoglutarate (module M00010, complete in this genome)]
1. Oxaloacetate + Acetyl-CoA => Citrate. Citrate + CoA <=> Acetyl-CoA + H2O + Oxaloacetate (R00351, EC 2.3.3.1, 2.3.3.5). Catalysed by citrate synthase: UNDYM_5130; 2-methylcitrate synthase: UNDYM_3257.
2. Citrate => Isocitrate. Citrate <=> cis-Aconitate + H2O (R01325, EC 4.2.1.3). Catalysed by aconitate hydratase A / 2-methylisocitrate dehydratase: acnA (UNDYM_2805). Then: Isocitrate <=> cis-Aconitate + H2O (R01900, EC 4.2.1.3). Catalysed by aconitate hydratase A / 2-methylisocitrate dehydratase: acnA. Alternatively: Citrate <=> Isocitrate (R01324, EC 4.2.1.3). Catalysed by aconitate hydratase A / 2-methylisocitrate dehydratase: acnA.
3. Isocitrate => 2-Oxoglutarate. Isocitrate + NADP+ <=> Oxalosuccinate + NADPH + H+ (R01899, EC 1.1.1.42). Catalysed by isocitrate dehydrogenase: icd (UNDYM_1808). Then: Oxalosuccinate <=> 2-Oxoglutarate + CO2 (R00268, EC 1.1.1.42). Catalysed by isocitrate dehydrogenase: icd. Alternatively: Isocitrate + NADP+ <=> 2-Oxoglutarate + CO2 + NADPH + H+ (R00267, EC 1.1.1.42). Catalysed by isocitrate dehydrogenase: icd.

[Ornithine biosynthesis, glutamate => ornithine (module M00028, complete in this genome)]
1. L-Glutamate => N-Acetyl-L-glutamate. Acetyl-CoA + L-Glutamate <=> CoA + N-Acetyl-L-glutamate (R00259, EC 2.3.1.1). Catalysed by glutamate N-acetyltransferase / amino-acid N-acetyltransferase: argJ (UNDYM_0803); amino-acid N-acetyltransferase: argA (UNDYM_2904).
2. N-Acetyl-L-glutamate => N-Acetyl-L-glutamate 5-phosphate. ATP + N-Acetyl-L-glutamate <=> ADP + N-Acetyl-L-glutamate 5-phosphate (R02649, EC 2.7.2.8). Catalysed by acetylglutamate kinase: argB (UNDYM_5219).
3. N-Acetyl-L-glutamate 5-phosphate => N-Acetyl-L-glutamate 5-semialdehyde. N-Acetyl-L-glutamate 5-semialdehyde + Orthophosphate + NADP+ <=> N-Acetyl-L-glutamate 5-phosphate + NADPH + H+ (R03443, EC 1.2.1.38). Catalysed by N-acetyl-gamma-glutamyl-phosphate reductase: argC (UNDYM_0893).
4. N-Acetyl-L-glutamate 5-semialdehyde => N-Acetylornithine. N-Acetylornithine + 2-Oxoglutarate <=> N-Acetyl-L-glutamate 5-semialdehyde + L-Glutamate (R02283, EC 2.6.1.11). Catalysed by acetylornithine/N-succinyldiaminopimelate aminotransferase: argD (UNDYM_1337).
5. N-Acetylornithine => L-Ornithine. N-Acetylornithine + L-Glutamate <=> L-Ornithine + N-Acetyl-L-glutamate (R02282, EC 2.3.1.35). Catalysed by glutamate N-acetyltransferase / amino-acid N-acetyltransferase: argJ.

[Leucine biosynthesis, 2-oxoisovalerate => 2-oxoisocaproate (module M00432, complete in this genome)]
1. 3-Methyl-2-oxobutanoic acid + Acetyl-CoA => alpha-Isopropylmalate. alpha-Isopropylmalate + CoA <=> Acetyl-CoA + 3-Methyl-2-oxobutanoic acid + H2O (R01213, EC 2.3.3.13). Catalysed by 2-isopropylmalate synthase: leuA (UNDYM_1296), leuA (UNDYM_3100).
2. alpha-Isopropylmalate => (2R,3S)-3-Isopropylmalate. alpha-Isopropylmalate <=> 2-Isopropylmaleate + H2O (R03968, EC 4.2.1.33). Catalysed by 3-isopropylmalate/(R)-2-methylmalate dehydratase large subunit: leuC (UNDYM_0174), leuC (UNDYM_1982); 3-isopropylmalate/(R)-2-methylmalate dehydratase small subunit: leuD (UNDYM_0173), leuD (UNDYM_1983). Then: (2R,3S)-3-Isopropylmalate <=> 2-Isopropylmaleate + H2O (R04001, EC 4.2.1.33). Catalysed by 3-isopropylmalate/(R)-2-methylmalate dehydratase large subunit: leuC; 3-isopropylmalate/(R)-2-methylmalate dehydratase small subunit: leuD.
3. (2R,3S)-3-Isopropylmalate => 4-Methyl-2-oxopentanoate. (2R,3S)-3-Isopropylmalate + NAD+ <=> (2S)-2-Isopropyl-3-oxosuccinate + NADH + H+ (R04426, EC 1.1.1.85). Catalysed by 3-isopropylmalate dehydrogenase: leuB (UNDYM_1984). Then: 4-Methyl-2-oxopentanoate + CO2 <=> (2S)-2-Isopropyl-3-oxosuccinate (R01652). Non-enzymatic.

[Isoleucine biosynthesis, pyruvate => 2-oxobutanoate (module M00535, partly present)]
1. Pyruvate => (R)-2-Methylmalate. Reaction R07399.
2. (R)-2-Methylmalate => 2-Methylmaleate. (R)-2-Methylmalate <=> 2-Methylmaleate + H2O (R03896, EC 4.2.1.35). Catalysed by 3-isopropylmalate/(R)-2-methylmalate dehydratase large subunit: leuC; 3-isopropylmalate/(R)-2-methylmalate dehydratase small subunit: leuD.
3. 2-Methylmaleate => D-erythro-3-Methylmalate. 2-Methylmaleate + H2O <=> D-erythro-3-Methylmalate (R03898, EC 4.2.1.35). Catalysed by 3-isopropylmalate/(R)-2-methylmalate dehydratase large subunit: leuC; 3-isopropylmalate/(R)-2-methylmalate dehydratase small subunit: leuD.
4. D-erythro-3-Methylmalate => 2-Oxobutanoate. 2-Oxobutanoate + CO2 + NADH + H+ <=> D-erythro-3-Methylmalate + NAD+ (R00994, EC 1.1.1.85). Catalysed by 3-isopropylmalate dehydrogenase: leuB.

[Further reactions]
L-Aspartate => 4-Phospho-L-aspartate. ATP + L-Aspartate <=> ADP + 4-Phospho-L-aspartate (R00480, EC 2.7.2.4). Catalysed by aspartate kinase: UNDYM_5789.
4-Phospho-L-aspartate => L-Aspartate 4-semialdehyde. L-Aspartate 4-semialdehyde + Orthophosphate + NADP+ <=> 4-Phospho-L-aspartate + NADPH + H+ (R02291, EC 1.2.1.11). Catalysed by aspartate-semialdehyde dehydrogenase: asd (UNDYM_1985), asd (UNDYM_5401).
2-Oxoglutarate <=> L-Glutamate. L-Alanine + 2-Oxoglutarate <=> Pyruvate + L-Glutamate (R00258, EC 2.6.1.2). Catalysed by alanine-synthesizing transaminase: UNDYM_2450.
2-Oxoglutarate => Succinyl-CoA. 2-Oxoglutarate + CoA + NAD+ <=> Succinyl-CoA + CO2 + NADH + H+ (R08549, EC 1.2.1.105). Catalysed by 2-oxoglutarate dehydrogenase E1 component: sucA (UNDYM_2794); dihydrolipoyl dehydrogenase: lpdA (UNDYM_1312), odhL (UNDYM_2791); 2-oxoglutarate dehydrogenase E2 component (dihydrolipoamide succinyltransferase): sucB (UNDYM_2793).
2-Oxoadipate => Glutaryl-CoA. 2-Oxoadipate + CoA + NAD+ <=> Glutaryl-CoA + CO2 + NADH + H+ (R01933, EC 1.2.1.-). Catalysed by dihydrolipoyl dehydrogenase: lpdA, odhL; 2-oxoglutarate dehydrogenase E2 component (dihydrolipoamide succinyltransferase): sucB.
Pyruvate => Acetyl-CoA. Pyruvate + CoA + NAD+ <=> Acetyl-CoA + CO2 + NADH + H+ (R00209, EC 1.2.1.104). Catalysed by pyruvate dehydrogenase E1 component: aceE (UNDYM_1310); dihydrolipoyl dehydrogenase: lpdA, odhL; pyruvate dehydrogenase E2 component (dihydrolipoyllysine-residue acetyltransferase): UNDYM_1311.
3-Methyl-2-oxobutanoic acid => 2-Methylpropanoyl-CoA. 3-Methyl-2-oxobutanoic acid + CoA + NAD+ <=> 2-Methylpropanoyl-CoA + CO2 + NADH + H+ (R01210, EC 1.2.1.25). Catalysed by dihydrolipoyl dehydrogenase: lpdA, odhL.
(S)-3-Methyl-2-oxopentanoic acid => (S)-2-Methylbutanoyl-CoA. (S)-3-Methyl-2-oxopentanoic acid + CoA + NAD+ <=> (S)-2-Methylbutanoyl-CoA + CO2 + NADH + H+ (R03171, EC 1.2.1.25). Catalysed by dihydrolipoyl dehydrogenase: lpdA, odhL.
alpha-Isopropylmalate => (2R,3S)-3-Isopropylmalate. (2R,3S)-3-Isopropylmalate <=> alpha-Isopropylmalate (R10170, EC 4.2.1.33). Catalysed by 3-isopropylmalate/(R)-2-methylmalate dehydratase large subunit: leuC; 3-isopropylmalate/(R)-2-methylmalate dehydratase small subunit: leuD.
(2R,3S)-3-Isopropylmalate => 4-Methyl-2-oxopentanoate. (2R,3S)-3-Isopropylmalate + NAD+ <=> 4-Methyl-2-oxopentanoate + CO2 + NADH + H+ (R10052, EC 1.1.1.85). Catalysed by 3-isopropylmalate dehydrogenase: leuB.
4-Methyl-2-oxopentanoate => 3-Methylbutanoyl-CoA. 4-Methyl-2-oxopentanoate + CoA + NAD+ <=> 3-Methylbutanoyl-CoA + CO2 + NADH + H+ (R01651, EC 1.2.1.25). Catalysed by dihydrolipoyl dehydrogenase: lpdA, odhL.
2-(2'-Methylthio)ethylmalic acid <=> 3-(2'-Methylthio)ethylmalic acid (R08620, EC 4.2.1.170). Catalysed by 3-isopropylmalate/(R)-2-methylmalate dehydratase large subunit: leuC.
2-(3'-Methylthio)propylmalic acid <=> 3-(3'-Methylthio)propylmalic acid (R08624, EC 4.2.1.170). Catalysed by 3-isopropylmalate/(R)-2-methylmalate dehydratase large subunit: leuC.
2-(4'-Methylthio)butylmalic acid <=> 3-(4'-Methylthio)butylmalic acid (R08628, EC 4.2.1.170). Catalysed by 3-isopropylmalate/(R)-2-methylmalate dehydratase large subunit: leuC.
2-(5'-Methylthio)pentylmalic acid <=> 3-(5'-Methylthio)pentylmalic acid (R08634, EC 4.2.1.170). Catalysed by 3-isopropylmalate/(R)-2-methylmalate dehydratase large subunit: leuC.
2-(6'-Methylthio)hexylmalic acid <=> 3-(6'-Methylthio)hexylmalic acid (R08641, EC 4.2.1.170). Catalysed by 3-isopropylmalate/(R)-2-methylmalate dehydratase large subunit: leuC.
2-(7'-Methylthio)heptylmalic acid <=> 3-(7'-Methylthio)heptylmalic acid (R08645, EC 4.2.1.170). Catalysed by 3-isopropylmalate/(R)-2-methylmalate dehydratase large subunit: leuC.

[Modules complete in this genome]
Valine/isoleucine biosynthesis, pyruvate => valine / 2-oxobutanoate => isoleucine (M00019)
Ornithine biosynthesis, glutamate => ornithine (M00028)
Citrate cycle, first carbon oxidation, oxaloacetate => 2-oxoglutarate (M00010)
Citrate cycle, second carbon oxidation, 2-oxoglutarate => oxaloacetate (M00011)
Leucine biosynthesis, 2-oxoisovalerate => 2-oxoisocaproate (M00432)
Pyruvate oxidation, pyruvate => acetyl-CoA (M00307)
